Gut microbiome atlas model msp_0337: Starch and sucrose metabolism
Organism: [Eubacterium] sp. 38 16 & CAG:146 (metagenomic species pangenome msp_0337)
19 reactions.
The model file names no subsystems; reactions are grouped by the subsystem or pathway that their identifiers have in BiGG, VMH, KEGG or MetaCyc, so a group may be only a fragment of its pathway.

- H2O + CELB -> 2 beta-D-Glucose in the cytosol. beta-D-Glucoside glucohydrolase (EC 3.2.1.21), no gene assigned.
- H2O + CELB -> 2 D-Glucose in the cytosol. 1,4-beta-D-Glucan glucohydrolase (EC 3.2.1.74, 3.2.1.21), no gene assigned.
- Phosphate + H+ + TRHL <-> D-Glucose + beta-D-Glucose 1-phosphate in the cytosol. alpha,alpha-Trehalose:orthophosphate beta-D-glucosyltransferase (EC 2.4.1.64), no gene assigned.
- Maltose + Amylotriose <-> D-Glucose + Maltotetraose in the cytosol. Amylomaltase (maltotriose) (EC 2.4.1.25), no gene assigned.
- Maltose + Maltotetraose <-> D-Glucose + Maltopentaose in the cytosol. Amylomaltase (maltotetraose) (EC 2.4.1.25), no gene assigned.
- Maltose + Maltopentaose <-> D-Glucose + Maltohexaose in the cytosol. Amylomaltase (maltopentaose) (EC 2.4.1.25), no gene assigned.
- beta-D-Glucose 1-phosphate <-> beta-D-Glucose 6-phosphate in the cytosol. beta-D-Glucose 1-phosphate 1,6-phosphomutase (EC 5.4.2.6), no gene assigned.
- H+ + UDPglucuronate <-> CO2 + UDP-xylose in the cytosol. UDP-D-glucuronate carboxy-lyase (EC 4.1.1.35), no gene assigned.
- UDPglucuronate <-> UDPgalacturonate in the cytosol. UDPglucuronate 4-epimerase (EC 5.1.3.6), no gene assigned.
- H+ + Sucrose + Protein N-pros-phosphohistidine -> 6-Phosphosucrose + Protein histidine in the cytosol. Protein-N(pai)-phosphohistidine:sugar N(pai)-phosphotransferase (EC 2.7.1.69), no gene assigned.
- H2O + 6-Phosphosucrose -> D-glucose-6-phosphate + D-Fructose in the cytosol. Sucrose 6-phosphate fructohydrolase (EC 3.2.1.26), no gene assigned.
- Phosphate + H+ + Starch <-> Glucose-1-phosphate + Amylose in the cytosol. 1,4-alpha-D-Glucan:orthophosphate alpha-D-glucosyltransferase (EC 2.4.1.1), no gene assigned.
- ATP + Glucose-1-phosphate <-> PPi + ADPglucose in the cytosol. ATP:alpha-D-glucose-1-phosphate adenyltransferase (EC 2.7.7.27), no gene assigned.
- H2O + Cyclomaltodextrin -> Maltodextrin in the cytosol. Cyclomaltodextrin dextrin-hydrolase (decyclizing) (EC 3.2.1.54), no gene assigned.
- H2O + D-Glucoside -> D-Glucose + ROH in the cytosol. D-Glucoside glucohydrolase (EC 3.2.1.21), no gene assigned.
- H+ + TRHL + Protein N-pros-phosphohistidine -> Trehalose 6-phosphate + Protein histidine in the cytosol. rxn11965 (EC 2.7.1.69), no gene assigned.
- Starch -> 4 D-Glucose + Maltose in the cytosol. 1,4-alpha-D-Glucan maltohydrolase (EC 3.2.1.2), no gene assigned.
- H2O + Maltose -> 2 D-Glucose in the cytosol. alpha-D-Glucoside glucohydrolase (EC 3.2.1.20), no gene assigned.
- H+ + Maltose + Protein N-pros-phosphohistidine -> maltose-6-phosphate + Protein histidine in the cytosol. Protein-N(pai)-phosphohistidine:sugar N(pai)-phosphotransferase (EC 2.7.1.69), no gene assigned.